Biosynthesis of amino acids - Mycobacterium tuberculosis Haarlem/NITR202
KEGG pathway mtuh01230
Organism: Mycobacterium tuberculosis Haarlem/NITR202 (Prokaryotes > Bacteria > Actinomycetota > Mycobacterium)
Projected from a reference pathway through KEGG orthologs, so not all of it need apply to this organism.
Class: Pathway map

## Pentose phosphate pathway, non-oxidative phase, fructose-6P => ribose-5P (module M00007, complete in this genome)
(1) D-Fructose 6-phosphate + D-Glyceraldehyde 3-phosphate <=> D-Erythrose 4-phosphate + D-Xylulose 5-phosphate (R01067, EC 2.2.1.1). Catalysed by transketolase: I917_10300.
(2) D-Erythrose 4-phosphate + D-Fructose 6-phosphate <=> Sedoheptulose 7-phosphate + D-Glyceraldehyde 3-phosphate. Sedoheptulose 7-phosphate + D-Glyceraldehyde 3-phosphate <=> D-Erythrose 4-phosphate + D-Fructose 6-phosphate (R08575, EC 2.2.1.2). Catalysed by transaldolase: I917_10295.
(3) Sedoheptulose 7-phosphate + D-Glyceraldehyde 3-phosphate <=> D-Ribose 5-phosphate + D-Xylulose 5-phosphate (R01641, EC 2.2.1.1). Catalysed by transketolase: I917_10300.
(4) D-Xylulose 5-phosphate <=> D-Ribulose 5-phosphate. D-Ribulose 5-phosphate <=> D-Xylulose 5-phosphate (R01529, EC 5.1.3.1). Catalysed by ribulose-phosphate 3-epimerase: I917_10005.
(5) D-Ribulose 5-phosphate <=> D-Ribose 5-phosphate. D-Ribose 5-phosphate <=> D-Ribulose 5-phosphate (R01056, EC 5.3.1.6). Catalysed by ribose 5-phosphate isomerase B: I917_17400.

## Serine biosynthesis, glycerate-3P => serine (module M00020, complete in this genome)
(1) 3-Phospho-D-glycerate <=> 3-Phosphonooxypyruvate. 3-Phospho-D-glycerate + NAD+ <=> 3-Phosphonooxypyruvate + NADH + H+ (R01513, EC 1.1.1.95). Catalysed by D-3-phosphoglycerate dehydrogenase / 2-oxoglutarate reductase: I917_21030.
(2) 3-Phosphonooxypyruvate <=> O-Phospho-L-serine. O-Phospho-L-serine + 2-Oxoglutarate <=> 3-Phosphonooxypyruvate + L-Glutamate (R04173, EC 2.6.1.52). Catalysed by phosphoserine aminotransferase: I917_06200.
(3) O-Phospho-L-serine => L-Serine. O-Phospho-L-serine + H2O <=> L-Serine + Orthophosphate (R00582, EC 3.1.3.3). Catalysed by phosphoserine phosphatase: I917_21355.

## Proline biosynthesis, glutamate => proline (module M00015, complete in this genome)
(1) L-Glutamate => L-Glutamyl 5-phosphate. ATP + L-Glutamate <=> ADP + L-Glutamyl 5-phosphate (R00239, EC 2.7.2.11). Catalysed by glutamate 5-kinase: I917_17210.
(2) L-Glutamyl 5-phosphate => L-Glutamate 5-semialdehyde. L-Glutamate 5-semialdehyde + Orthophosphate + NADP+ <=> L-Glutamyl 5-phosphate + NADPH + H+ (R03313, EC 1.2.1.41). Catalysed by glutamate-5-semialdehyde dehydrogenase: proA (I917_17130).
(3) L-Glutamate 5-semialdehyde => (S)-1-Pyrroline-5-carboxylate. L-Glutamate 5-semialdehyde <=> (S)-1-Pyrroline-5-carboxylate + H2O (R03314). Non-enzymatic.
(4) (S)-1-Pyrroline-5-carboxylate => L-Proline. L-Proline + NADP+ <=> (S)-1-Pyrroline-5-carboxylate + NADPH + H+ (R01251, EC 1.5.1.2). Catalysed by pyrroline-5-carboxylate reductase: I917_03600.

## Cysteine biosynthesis, serine => cysteine (module M00021, complete in this genome)
(1) L-Serine => O-Acetyl-L-serine. L-Serine + Acetyl-CoA <=> O-Acetyl-L-serine + CoA (R00586, EC 2.3.1.30). Catalysed by serine O-acetyltransferase: I917_16410.
(2) O-Acetyl-L-serine + Hydrogen sulfide => L-Cysteine. O-Acetyl-L-serine + Hydrogen sulfide <=> L-Cysteine + Acetate (R00897, EC 2.5.1.47). Catalysed by cysteine synthase: I917_16405, I917_25805.

## Histidine biosynthesis, PRPP => histidine (module M00026, partly present)
(1) 5-Phospho-alpha-D-ribose 1-diphosphate => 1-(5-Phospho-D-ribosyl)-ATP. 1-(5-Phospho-D-ribosyl)-ATP + Diphosphate <=> ATP + 5-Phospho-alpha-D-ribose 1-diphosphate (R01071, EC 2.4.2.17). Catalysed by ATP phosphoribosyltransferase: hisG (I917_14900).
(2) 1-(5-Phospho-D-ribosyl)-ATP => Phosphoribosyl-AMP. 1-(5-Phospho-D-ribosyl)-ATP + H2O <=> Phosphoribosyl-AMP + Diphosphate (R04035, EC 3.6.1.31). Catalysed by phosphoribosyl-ATP pyrophosphohydrolase: hisE (I917_14905).
(3) Phosphoribosyl-AMP => 5-(5-Phospho-D-ribosylaminoformimino)-1-(5-phosphoribosyl)-imidazole-4-carboxamide. Phosphoribosyl-AMP + H2O <=> 5-(5-Phospho-D-ribosylaminoformimino)-1-(5-phosphoribosyl)-imidazole-4-carboxamide (R04037, EC 3.5.4.19). Catalysed by phosphoribosyl-AMP cyclohydrolase: hisI (I917_11325).
(4) 5-(5-Phospho-D-ribosylaminoformimino)-1-(5-phosphoribosyl)-imidazole-4-carboxamide => N-(5'-Phospho-D-1'-ribulosylformimino)-5-amino-1-(5''-phospho-D-ribosyl)-4-imidazolecarboxamide. Reaction R04640. No gene is listed for this step.
(5) N-(5'-Phospho-D-1'-ribulosylformimino)-5-amino-1-(5''-phospho-D-ribosyl)-4-imidazolecarboxamide => D-erythro-1-(Imidazol-4-yl)glycerol 3-phosphate. N-(5'-Phospho-D-1'-ribulosylformimino)-5-amino-1-(5''-phospho-D-ribosyl)-4-imidazolecarboxamide + L-Glutamine <=> D-erythro-1-(Imidazol-4-yl)glycerol 3-phosphate + 1-(5'-Phosphoribosyl)-5-amino-4-imidazolecarboxamide + L-Glutamate (R04558, EC 4.3.2.10). Catalysed by imidazole glycerol-phosphate synthase subunit HisF: I917_11320; imidazole glycerol-phosphate synthase subunit HisH: hisH (I917_11295).
(6) D-erythro-1-(Imidazol-4-yl)glycerol 3-phosphate => 3-(Imidazol-4-yl)-2-oxopropyl phosphate. D-erythro-1-(Imidazol-4-yl)glycerol 3-phosphate <=> 3-(Imidazol-4-yl)-2-oxopropyl phosphate + H2O (R03457, EC 4.2.1.19). Catalysed by imidazoleglycerol-phosphate dehydratase: hisB (I917_11290).
(7) 3-(Imidazol-4-yl)-2-oxopropyl phosphate => L-Histidinol phosphate. L-Histidinol phosphate + 2-Oxoglutarate <=> 3-(Imidazol-4-yl)-2-oxopropyl phosphate + L-Glutamate (R03243, EC 2.6.1.9). Catalysed by histidinol-phosphate aminotransferase: I917_11285, I917_15705, I917_26490.
(8) L-Histidinol phosphate => L-Histidinol. L-Histidinol phosphate + H2O <=> L-Histidinol + Orthophosphate (R03013, EC 3.1.3.15). Catalysed by histidinol-phosphatase: I917_22035.
(9) L-Histidinol => L-Histidinal. Reaction R03012. No gene is listed for this step.
(10) L-Histidinal => L-Histidine. Reaction R01163. No gene is listed for this step.

## Lysine biosynthesis, succinyl-DAP pathway, aspartate => lysine (module M00016, partly present)
(1) L-Aspartate => 4-Phospho-L-aspartate. ATP + L-Aspartate <=> ADP + 4-Phospho-L-aspartate (R00480, EC 2.7.2.4). Catalysed by aspartate kinase: I917_26005.
(2) 4-Phospho-L-aspartate => L-Aspartate 4-semialdehyde. Reaction R02291. No gene is listed for this step.
(3) L-Aspartate 4-semialdehyde => (2S,4S)-4-Hydroxy-2,3,4,5-tetrahydrodipicolinate. L-Aspartate 4-semialdehyde + Pyruvate <=> (2S,4S)-4-Hydroxy-2,3,4,5-tetrahydrodipicolinate + H2O (R10147, EC 4.3.3.7). Catalysed by 4-hydroxy-tetrahydrodipicolinate synthase: I917_19305.
(4) (2S,4S)-4-Hydroxy-2,3,4,5-tetrahydrodipicolinate => 2,3,4,5-Tetrahydrodipicolinate. 2,3,4,5-Tetrahydrodipicolinate + NAD+ + H2O <=> (2S,4S)-4-Hydroxy-2,3,4,5-tetrahydrodipicolinate + NADH + H+ (R04198, EC 1.17.1.8). Catalysed by 4-hydroxy-tetrahydrodipicolinate reductase: I917_19435. Alternatively: 2,3,4,5-Tetrahydrodipicolinate + NADP+ + H2O <=> (2S,4S)-4-Hydroxy-2,3,4,5-tetrahydrodipicolinate + NADPH + H+ (R04199, EC 1.17.1.8). Catalysed by 4-hydroxy-tetrahydrodipicolinate reductase: I917_19435.
(5) 2,3,4,5-Tetrahydrodipicolinate => N-Succinyl-2-L-amino-6-oxoheptanedioate. Reaction R04365. No gene is listed for this step.
(6) N-Succinyl-2-L-amino-6-oxoheptanedioate => N-Succinyl-LL-2,6-diaminoheptanedioate. N-Succinyl-LL-2,6-diaminoheptanedioate + 2-Oxoglutarate <=> N-Succinyl-2-L-amino-6-oxoheptanedioate + L-Glutamate (R04475, EC 2.6.1.17). Catalysed by acetylornithine/N-succinyldiaminopimelate aminotransferase: argD (I917_11715); N-succinyldiaminopimelate aminotransferase: I917_06040.
(7) N-Succinyl-LL-2,6-diaminoheptanedioate => LL-2,6-Diaminoheptanedioate. Reaction R02734. No gene is listed for this step.
(8) LL-2,6-Diaminoheptanedioate <=> meso-2,6-Diaminoheptanedioate (R02735, EC 5.1.1.7). Catalysed by diaminopimelate epimerase: dapF (I917_19130).
(9) meso-2,6-Diaminoheptanedioate => L-Lysine. Reaction R00451. No gene is listed for this step.

## Methionine biosynthesis, aspartate => homoserine => methionine (module M00017, partly present)
(1) L-Aspartate => 4-Phospho-L-aspartate. Reaction R00480 (I917_26005), as in step 1 of module M00016.
(2) 4-Phospho-L-aspartate => L-Aspartate 4-semialdehyde. Reaction R02291. No gene is listed for this step.
(3) L-Aspartate 4-semialdehyde => L-Homoserine. Reaction R01773 or R01775. No gene is listed for this step.
(4) L-Homoserine => O-Succinyl-L-homoserine. Succinyl-CoA + L-Homoserine <=> CoA + O-Succinyl-L-homoserine (R01777, EC 2.3.1.46). Catalysed by homoserine O-acetyltransferase/O-succinyltransferase: metX (I917_23455).
(5) O-Succinyl-L-homoserine => L-Cystathionine. Reaction R03260. No gene is listed for this step.
(6) From the product of step 3: L-Homoserine => O-Phospho-L-homoserine. ATP + L-Homoserine <=> ADP + O-Phospho-L-homoserine (R01771, EC 2.7.1.39). Catalysed by homoserine kinase: I917_09220.
(7) O-Phospho-L-homoserine => L-Cystathionine. Reaction R13363. No gene is listed for this step.
(8) L-Cystathionine => L-Homocysteine. L-Cystathionine + H2O <=> L-Homocysteine + Ammonia + Pyruvate (R01286, EC 4.4.1.13). Catalysed by cysteine-S-conjugate beta-lyase: I917_00530, I917_16140.
(9) L-Homocysteine => L-Methionine. 5-Methyltetrahydrofolate + L-Homocysteine <=> Tetrahydrofolate + L-Methionine (R00946, EC 2.1.1.13). Catalysed by 5-methyltetrahydrofolate--homocysteine methyltransferase: I917_14920, I917_14925. Alternatively: 5-Methyltetrahydropteroyltri-L-glutamate + L-Homocysteine <=> Tetrahydropteroyltri-L-glutamate + L-Methionine (R04405, EC 2.1.1.14). Catalysed by 5-methyltetrahydropteroyltriglutamate--homocysteine methyltransferase: I917_08020.

## Ornithine biosynthesis, glutamate => ornithine (module M00028, partly present)
(1) L-Glutamate => N-Acetyl-L-glutamate. Acetyl-CoA + L-Glutamate <=> CoA + N-Acetyl-L-glutamate (R00259, EC 2.3.1.1). Catalysed by amino-acid N-acetyltransferase: I917_19265; N-acetylglutamate synthase: I917_03090.
(2) N-Acetyl-L-glutamate => N-Acetyl-L-glutamate 5-phosphate. ATP + N-Acetyl-L-glutamate <=> ADP + N-Acetyl-L-glutamate 5-phosphate (R02649, EC 2.7.2.8). Catalysed by acetylglutamate kinase: I917_11710.
(3) N-Acetyl-L-glutamate 5-phosphate => N-Acetyl-L-glutamate 5-semialdehyde. N-Acetyl-L-glutamate 5-semialdehyde + Orthophosphate + NADP+ <=> N-Acetyl-L-glutamate 5-phosphate + NADPH + H+ (R03443, EC 1.2.1.38). Catalysed by N-acetyl-gamma-glutamyl-phosphate reductase: argC (I917_11685).
(4) N-Acetyl-L-glutamate 5-semialdehyde => N-Acetylornithine. N-Acetylornithine + 2-Oxoglutarate <=> N-Acetyl-L-glutamate 5-semialdehyde + L-Glutamate (R02283, EC 2.6.1.11). Catalysed by acetylornithine/N-succinyldiaminopimelate aminotransferase: argD.
(5) N-Acetylornithine => L-Ornithine. Reaction R00669 or R02282. No gene is listed for this step.

## Phenylalanine biosynthesis, chorismate => phenylpyruvate => phenylalanine (module M00024, partly present)
(1) Chorismate <=> Prephenate (R01715, EC 5.4.99.5). Catalysed by chorismate mutase: I917_06685, I917_13375.
(2) Prephenate => Phenylpyruvate. Prephenate <=> Phenylpyruvate + H2O + CO2 (R01373, EC 4.2.1.51). Catalysed by prephenate dehydratase: I917_26985.
(3) Phenylpyruvate => L-Phenylalanine. L-Phenylalanine + 2-Oxoglutarate <=> Phenylpyruvate + L-Glutamate (R00694, EC 2.6.1.9). Catalysed by histidinol-phosphate aminotransferase: I917_11285, I917_15705, I917_26490.

## Tyrosine biosynthesis, chorismate => HPP => tyrosine (module M00025, partly present)
(1) Chorismate => Prephenate. Reaction R01715 (I917_06685, I917_13375), as in step 1 of module M00024.
(2) Prephenate => 3-(4-Hydroxyphenyl)pyruvate. Prephenate + NAD+ <=> 3-(4-Hydroxyphenyl)pyruvate + CO2 + NADH + H+ (R01728, EC 1.3.1.12). Catalysed by prephenate dehydrogenase: I917_26345.
(3) 3-(4-Hydroxyphenyl)pyruvate => L-Tyrosine. L-Tyrosine + 2-Oxoglutarate <=> 3-(4-Hydroxyphenyl)pyruvate + L-Glutamate (R00734, EC 2.6.1.9). Catalysed by histidinol-phosphate aminotransferase: I917_11285, I917_15705, I917_26490.

## Isoleucine biosynthesis, pyruvate => 2-oxobutanoate (module M00535, partly present)
(1) Pyruvate => (R)-2-Methylmalate. Reaction R07399. No gene is listed for this step.
(2) (R)-2-Methylmalate => 2-Methylmaleate. (R)-2-Methylmalate <=> 2-Methylmaleate + H2O (R03896, EC 4.2.1.35). Catalysed by 3-isopropylmalate/(R)-2-methylmalate dehydratase large subunit: I917_20975; 3-isopropylmalate/(R)-2-methylmalate dehydratase small subunit: leuD (I917_20970).
(3) 2-Methylmaleate => D-erythro-3-Methylmalate. 2-Methylmaleate + H2O <=> D-erythro-3-Methylmalate (R03898, EC 4.2.1.35). Catalysed by 3-isopropylmalate/(R)-2-methylmalate dehydratase large subunit: I917_20975; 3-isopropylmalate/(R)-2-methylmalate dehydratase small subunit: leuD.
(4) D-erythro-3-Methylmalate => 2-Oxobutanoate. 2-Oxobutanoate + CO2 + NADH + H+ <=> D-erythro-3-Methylmalate + NAD+ (R00994, EC 1.1.1.85). Catalysed by 3-isopropylmalate dehydrogenase: I917_21025.

## Citrate cycle, first carbon oxidation, oxaloacetate => 2-oxoglutarate (module M00010, partly present)
(1) Oxaloacetate + Acetyl-CoA => Citrate. Citrate + CoA <=> Acetyl-CoA + H2O + Oxaloacetate (R00351, EC 2.3.3.1). Catalysed by citrate synthase: gltA (I917_06320).
(2) Citrate => Isocitrate. Reaction R01325 then R01900 or R01324. No gene is listed for this step.
(3) Isocitrate => 2-Oxoglutarate. Isocitrate + NADP+ <=> Oxalosuccinate + NADPH + H+ (R01899, EC 1.1.1.42). Catalysed by isocitrate dehydrogenase: I917_00440, I917_23440. Then: Oxalosuccinate <=> 2-Oxoglutarate + CO2 (R00268, EC 1.1.1.42). Catalysed by isocitrate dehydrogenase: I917_00440, I917_23440. Alternatively: Isocitrate + NADP+ <=> 2-Oxoglutarate + CO2 + NADPH + H+ (R00267, EC 1.1.1.42). Catalysed by isocitrate dehydrogenase: I917_00440, I917_23440.

## Further reactions
- Pyruvate => (S)-2-Acetolactate. (S)-2-Acetolactate + CO2 <=> 2 Pyruvate (R00226, EC 2.2.1.6). Catalysed by acetolactate synthase I/II/III large subunit: I917_24615.
- 2-Oxobutanoate => (S)-2-Aceto-2-hydroxybutanoate. Pyruvate + 2-Oxobutanoate <=> (S)-2-Aceto-2-hydroxybutanoate + CO2 (R08648, EC 2.2.1.6). Catalysed by acetolactate synthase I/II/III large subunit: I917_24615.
- N-(L-Arginino)succinate => L-Arginine + Fumarate. N-(L-Arginino)succinate <=> Fumarate + L-Arginine (R01086, EC 4.3.2.1). Catalysed by argininosuccinate lyase: I917_11745.
- Phosphoenolpyruvate + D-Erythrose 4-phosphate => 2-Dehydro-3-deoxy-D-arabino-heptonate 7-phosphate. Phosphoenolpyruvate + D-Erythrose 4-phosphate + H2O <=> 2-Dehydro-3-deoxy-D-arabino-heptonate 7-phosphate + Orthophosphate (R01826, EC 2.5.1.54). Catalysed by 3-deoxy-7-phosphoheptulonate synthase: I917_15290.
- 2-Dehydro-3-deoxy-D-arabino-heptonate 7-phosphate => 3-Dehydroquinate. 2-Dehydro-3-deoxy-D-arabino-heptonate 7-phosphate <=> 3-Dehydroquinate + Orthophosphate (R03083, EC 4.2.3.4). Catalysed by 3-dehydroquinate synthase: aroB (I917_17935).
- 3-Dehydroquinate => 3-Dehydroshikimate. 3-Dehydroquinate <=> 3-Dehydroshikimate + H2O (R03084, EC 4.2.1.10). Catalysed by 3-dehydroquinate dehydratase II: I917_17930.
- Shikimate => Shikimate 3-phosphate. ATP + Shikimate <=> ADP + Shikimate 3-phosphate (R02412, EC 2.7.1.71). Catalysed by shikimate kinase: aroK (I917_17940).
- Glycerone phosphate <=> D-Glyceraldehyde 3-phosphate. D-Glyceraldehyde 3-phosphate <=> Glycerone phosphate (R01015, EC 5.3.1.1). Catalysed by triosephosphate isomerase (TIM): tpiA (I917_10220).
- 3-Phospho-D-glyceroyl phosphate <=> 3-Phospho-D-glycerate. ATP + 3-Phospho-D-glycerate <=> ADP + 3-Phospho-D-glyceroyl phosphate (R01512, EC 2.7.2.3). Catalysed by phosphoglycerate kinase: pgk (I917_10215).
- 3-Phospho-D-glycerate <=> 2-Phospho-D-glycerate. 2-Phospho-D-glycerate <=> 3-Phospho-D-glycerate (R01518, EC 5.4.2.11). Catalysed by 2,3-bisphosphoglycerate-dependent phosphoglycerate mutase: gpmA (I917_03505).
- L-Threonine => 2-Oxobutanoate. L-Threonine <=> 2-Oxobutanoate + Ammonia (R00996, EC 4.3.1.19). Catalysed by threonine dehydratase: I917_11040.
- L-Methionine => S-Adenosyl-L-methionine. Orthophosphate + Diphosphate + S-Adenosyl-L-methionine <=> ATP + L-Methionine + H2O (R00177, EC 2.5.1.6). Catalysed by S-adenosylmethionine synthetase: I917_09875.
- S-Adenosyl-L-homocysteine => S-Ribosyl-L-homocysteine. S-Adenosyl-L-homocysteine + H2O <=> S-Ribosyl-L-homocysteine + Adenine (R00194, EC 3.2.2.9). Catalysed by adenosylhomocysteine nucleosidase: I917_00645.
- Chorismate => Anthranilate. Chorismate + Ammonia <=> Anthranilate + Pyruvate + H2O (R00985, EC 4.1.3.27). Catalysed by anthranilate synthase component I: I917_11340.
- Chorismate => Anthranilate. Chorismate + L-Glutamine <=> Anthranilate + Pyruvate + L-Glutamate (R00986, EC 4.1.3.27). Catalysed by anthranilate synthase component I: I917_11340.
- Anthranilate => N-(5-Phospho-D-ribosyl)anthranilate. N-(5-Phospho-D-ribosyl)anthranilate + Diphosphate <=> Anthranilate + 5-Phospho-alpha-D-ribose 1-diphosphate (R01073, EC 2.4.2.18). Catalysed by anthranilate phosphoribosyltransferase: trpD (I917_15390).
- 1-(2-Carboxyphenylamino)-1-deoxy-D-ribulose 5-phosphate => Indoleglycerol phosphate. 1-(2-Carboxyphenylamino)-1-deoxy-D-ribulose 5-phosphate <=> Indoleglycerol phosphate + CO2 + H2O (R03508, EC 4.1.1.48). Catalysed by indole-3-glycerol phosphate synthase: trpC (I917_11350).
- Indoleglycerol phosphate => L-Tryptophan. L-Serine + Indoleglycerol phosphate <=> L-Tryptophan + D-Glyceraldehyde 3-phosphate + H2O (R02722, EC 4.2.1.20). Catalysed by tryptophan synthase beta chain: I917_11360.
- D-Fructose 1,6-bisphosphate <=> D-Glyceraldehyde 3-phosphate. D-Fructose 1,6-bisphosphate <=> Glycerone phosphate + D-Glyceraldehyde 3-phosphate (R01068, EC 4.1.2.13). Catalysed by fructose-bisphosphate aldolase, class II: I917_02590.
- L-Arogenate => L-Phenylalanine. L-Arogenate <=> L-Phenylalanine + H2O + CO2 (R00691, EC 4.2.1.51). Catalysed by prephenate dehydratase: I917_26985.
- D-Ribose 5-phosphate => 5-Phospho-alpha-D-ribose 1-diphosphate. ATP + D-Ribose 5-phosphate <=> AMP + 5-Phospho-alpha-D-ribose 1-diphosphate (R01049, EC 2.7.6.1). Catalysed by ribose-phosphate pyrophosphokinase: I917_07205.
- 3-Methyl-2-oxobutanoic acid => alpha-Isopropylmalate. alpha-Isopropylmalate + CoA <=> Acetyl-CoA + 3-Methyl-2-oxobutanoic acid + H2O (R01213, EC 2.3.3.13). Catalysed by 2-isopropylmalate synthase: I917_26010.
- alpha-Isopropylmalate => (2R,3S)-3-Isopropylmalate. (2R,3S)-3-Isopropylmalate <=> alpha-Isopropylmalate (R10170, EC 4.2.1.33). Catalysed by 3-isopropylmalate/(R)-2-methylmalate dehydratase large subunit: I917_20975; 3-isopropylmalate/(R)-2-methylmalate dehydratase small subunit: leuD.
- (2R,3S)-3-Isopropylmalate => 4-Methyl-2-oxopentanoate. (2R,3S)-3-Isopropylmalate + NAD+ <=> 4-Methyl-2-oxopentanoate + CO2 + NADH + H+ (R10052, EC 1.1.1.85). Catalysed by 3-isopropylmalate dehydrogenase: I917_21025.
- L-Glutamate => L-Glutamine. ATP + L-Glutamate + Ammonia <=> ADP + Orthophosphate + L-Glutamine (R00253, EC 6.3.1.2). Catalysed by glutamine synthetase: I917_15625.
- Glycine <=> L-Serine. 5,10-Methylenetetrahydrofolate + Glycine + H2O <=> Tetrahydrofolate + L-Serine (R00945, EC 2.1.2.1). Catalysed by glycine hydroxymethyltransferase: glyA (I917_07770).
- L-Serine => Pyruvate. L-Serine <=> Pyruvate + Ammonia (R00220, EC 4.3.1.17, 4.3.1.19). Catalysed by L-serine dehydratase: I917_00455; threonine dehydratase: I917_11040.
- (S)-1-Pyrroline-5-carboxylate => L-Proline. L-Proline + NAD+ <=> (S)-1-Pyrroline-5-carboxylate + NADH + H+ (R01248, EC 1.5.1.2). Catalysed by pyrroline-5-carboxylate reductase: I917_03600.
- O-Phospho-L-serine => L-Cysteine. O-Phospho-L-serine + Hydrogen sulfide <=> L-Cysteine + Orthophosphate (R07274, EC 2.5.1.47). Catalysed by cysteine synthase: I917_16405, I917_25805.

## Modules complete in this genome
- Serine biosynthesis, glycerate-3P => serine (M00020)
- Cysteine biosynthesis, serine => cysteine (M00021)
- PRPP biosynthesis, ribose-5P => PRPP (M00005)
- Pentose phosphate pathway, non-oxidative phase, fructose-6P => ribose-5P (M00007)
- Proline biosynthesis, glutamate => proline (M00015)
- Leucine biosynthesis, 2-oxoisovalerate => 2-oxoisocaproate (M00432)
